Cardiolipin Biosynthesis CL(a-13:0/i-14:0/i-14:0/i-16:0)[rac] (SMP0559794, PW591855)

Organism: Bos taurus
Category: Metabolite Pathway / Metabolic
Propagated by homology from SMP0389328

Summary
Cardiolipin (CL) is an important component of the inner mitochondrial membrane where it constitutes about 20% of the total lipid composition. It is essential for the optimal function of numerous enzymes that are involved in mitochondrial energy metabolism (Wikipedia). Cardiolipin biosynthesis occurs mainly in the mitochondria, but there also exists an alternative synthesis route for CDP-diacylglycerol that takes place in the endoplasmic reticulum. This second route may supplement this pathway. All membrane-localized enzymes are coloured dark green in the image. First, dihydroxyacetone phosphate (or glycerone phosphate) from glycolysis is used by the cytosolic enzyme glycerol-3-phosphate dehydrogenase [NAD(+)] to synthesize sn-glycerol 3-phosphate. Second, the mitochondrial outer membrane enzyme glycerol-3-phosphate acyltransferase esterifies an acyl-group to the sn-1 position of sn-glycerol 3-phosphate to form 1-acyl-sn-glycerol 3-phosphate (lysophosphatidic acid or LPA). Third, the enzyme 1-acyl-sn-glycerol-3-phosphate acyltransferase converts LPA into phosphatidic acid (PA or 1,2-diacyl-sn-glycerol 3-phosphate) by esterifying an acyl-group to the sn-2 position of the glycerol backbone. PA is then transferred to the inner mitochondrial membrane to continue cardiolipin synthesis. Fourth, magnesium-dependent phosphatidate cytidylyltransferase catalyzes the conversion of PA into CDP-diacylglycerol. Fifth, CDP-diacylglycerol--glycerol-3-phosphate 3-phosphatidyltransferase synthesizes phosphatidylglycerophosphate (PGP). Sixth, phosphatidylglycerophosphatase and protein-tyrosine phosphatase dephosphorylates PGP to form phosphatidylglycerol (PG). Last, cardiolipin synthase catalyzes the synthesis of cardiolipin by transferring a phosphatidyl group from a second CDP-diacylglycerol to PG. It requires a divalent metal cation cofactor.

Proteins
Glycerol-3-phosphate dehydrogenase [NAD(+)], cytoplasmic (GPD1, Q5EA88); Glycerol-3-phosphate dehydrogenase [NAD(+)], cytoplasmic (GPD1, Q2HJE6); Phosphatidate cytidylyltransferase 2 (CDS2, A0JNC1); CDP-diacylglycerol--glycerol-3-phosphate 3-phosphatidyltransferase, mitochondrial (PGS1, Q2KJ28); Glycerol-3-phosphate acyltransferase; 1-Acyl-sn-glycerol-3-phosphate acyltransferase epsilon; Phosphatidylglycerophosphatase and protein-tyrosine phosphatase 1; Cardiolipin synthase

Genes in the diagram
GPAM, AGPAT4, PTPMT1, CRLS1

Metabolites
Anteisotridecanoyl-CoA; CDP-DG(a-13:0/i-14:0); CDP-DG(i-14:0/i-16:0); Coenzyme A; Cytidine monophosphate; Cytidine triphosphate; Dihydroxyacetone phosphate; Glycerol 3-phosphate; Hydrogen Ion; Isotetradecanoyl-CoA; LysoPA(a-13:0/0:0); NAD; NADH; PA(a-13:0/i-14:0); PG(16:0/16:0); PGP(a-13:0/i-14:0); Phosphate; Pyrophosphate; Water

Reactions among these elements
1. Dihydroxyacetone phosphate + NADH => Glycerol 3-phosphate + NAD; catalysed by Glycerol-3-phosphate dehydrogenase [NAD(+)], cytoplasmic (GPD1)
2. Anteisotridecanoyl-CoA + Glycerol 3-phosphate => Coenzyme A + LysoPA(a-13:0/0:0); catalysed by Glycerol-3-phosphate acyltransferase
3. LysoPA(a-13:0/0:0) + Isotetradecanoyl-CoA => PA(a-13:0/i-14:0) + Coenzyme A; catalysed by 1-Acyl-sn-glycerol-3-phosphate acyltransferase epsilon
4. Cytidine triphosphate + PA(a-13:0/i-14:0) => Pyrophosphate + CDP-DG(a-13:0/i-14:0); catalysed by Phosphatidate cytidylyltransferase 2
5. CDP-DG(a-13:0/i-14:0) + Glycerol 3-phosphate => PGP(a-13:0/i-14:0) + Cytidine monophosphate; catalysed by CDP-diacylglycerol--glycerol-3-phosphate 3-phosphatidyltransferase, mitochondrial

References
PMID 16305752, PMID 16276094, PMID 19393038